One subsystem of Alcanivorax-pacificus (paromita98/RECONSTRUCTION-OF-GENOME-SCALE-METABOLIC-MODEL), a genome-scale metabolic model of Isoalcanivorax pacificus: 3 reactions and 1 gene.

- S-Adenosyl-L-methionine + Demethylphylloquinone -> H+ + S-Adenosyl-homocysteine + Vitamin K1 in the cytosol. rxn04674 (EC 2.1.1.163), encoded by NZ_CP004387_1_336391_335642.
- S-Adenosyl-L-methionine + 2-Demethylmenaquinol 8 -> H+ + S-Adenosyl-homocysteine + Menaquinol 8 in the cytosol. S-adenosylmethione:2-demthylmenaquinole methyltransferase (menaquinone 8) (EC 2.1.1.163), encoded by NZ_CP004387_1_336391_335642.
- S-Adenosyl-L-methionine + 2-[(2E,6E,10E,14E,18E)-3,7,11,15,19,23-hexamethyltetracosa-2,6,10,14,18,22-hexaen-1-yl]naphthalene-1,4-diol -> H+ + S-Adenosyl-homocysteine + Menaquinol6 in the cytosol. RXN-9220 (EC 2.1.1.163), encoded by NZ_CP004387_1_336391_335642.

Subsystem: menaquinol-12 biosynthesis